One subsystem of Path2Models BMID000000140882, a genome-scale metabolic model of Streptococcus pyogenes serotype M1 (strain ATCC BAA-947 / MGAS5005): 1 reaction and 1 gene.
The model assigns no subsystems; reactions are grouped by the KEGG pathway of their KEGG reaction, so a group may be only a fragment of its pathway. Arrows are two-way because the pipeline did not curate directions.

reaction | equation | compartment | EC | gene rule | PMID
R04257 | piceatannol ⇌ trans-resveratrol | intracellular | 1.14.-.- | M5005_Spy_0932 | -

Subsystem: Stilbenoid, diarylheptanoid and gingerol biosynthesis